Cardiolipin Biosynthesis CL(18:1(9Z)/18:1(11Z)/20:4(5Z,8Z,11Z,14Z)/18:1(9Z)) (SMP0094475, PW095496)

Organism: Rattus norvegicus
Category: Metabolic

Reactions and transport
1. NADH + Dihydroxyacetone phosphate + Hydrogen Ion => NAD + Glycerol 3-phosphate; catalysed by Glycerol-3-phosphate dehydrogenase [NAD(+)], cytoplasmic (Gpd1l)
2. Oleoyl-CoA + Glycerol 3-phosphate => Coenzyme A + LPA(18:1(9Z)/0:0); catalysed by Glycerol-3-phosphate acyltransferase 2, mitochondrial (Gpat2)
3. LPA(18:1(9Z)/0:0) + cis-Vaccenoyl-CoA => Coenzyme A + PA(18:1(9Z)/18:1(11Z)); catalysed by 1-acylglycerol-3-phosphate O-acyltransferase 1
4. Transport: PA(18:1(9Z)/18:1(11Z)) [Mitochondrial Outer Membrane] => PA(18:1(9Z)/18:1(11Z)) [Mitochondrial Inner Membrane]
5. Cytidine triphosphate + PA(18:1(9Z)/18:1(11Z)) => CDP-DG(18:1(9Z)/18:1(11Z)) + Pyrophosphate; catalysed by Phosphatidate cytidylyltransferase (Cds2); EC 2.7.7.41
6. CDP-DG(18:1(9Z)/18:1(11Z)) + Glycerol 3-phosphate => Cytidine monophosphate + PGP(18:1(9Z)/18:1(11Z)); catalysed by CDP-diacylglycerol--glycerol-3-phosphate 3-phosphatidyltransferase (Pgs1); EC 2.7.8.5
7. Water + PGP(18:1(9Z)/18:1(11Z)) => PG(18:1(9Z)/18:1(11Z)) + Phosphate; catalysed by Phosphatidylglycerophosphatase and protein-tyrosine phosphatase 1 (Ptpmt1)
8. CDP-DG(20:4(5Z,8Z,11Z,14Z)/18:1(9Z)) + PG(18:1(9Z)/18:1(11Z)) => Cytidine monophosphate + CL(18:1(9Z)/18:1(11Z)/20:4(5Z,8Z,11Z,14Z)/18:1(9Z)); catalysed by Cardiolipin synthase (CMP-forming) (Crls1)

Linked pathways
Glycolysis via Dihydroxyacetone phosphate

Proteins
Phosphatidate cytidylyltransferase (Cds2, G3V8W2); Phosphatidylglycerophosphatase and protein-tyrosine phosphatase 1 (Ptpmt1, G3V7B6); CDP-diacylglycerol--glycerol-3-phosphate 3-phosphatidyltransferase (Pgs1, D4A5W8); Cardiolipin synthase (CMP-forming) (Crls1, Q5U2V5); Glycerol-3-phosphate dehydrogenase [NAD(+)] (Gpd1l, D3ZAP9); Glycerol-3-phosphate acyltransferase 2, mitochondrial (Gpat2, D3ZI76); 1-acylglycerol-3-phosphate O-acyltransferase 1

Metabolites
CDP-DG(18:1(9Z)/18:1(11Z)); CDP-DG(20:4(5Z,8Z,11Z,14Z)/18:1(9Z)); CL(18:1(9Z)/18:1(11Z)/20:4(5Z,8Z,11Z,14Z)/18:1(9Z)); Coenzyme A; Cytidine monophosphate; Cytidine triphosphate; Dihydroxyacetone phosphate; Glycerol 3-phosphate; Hydrogen Ion; LPA(18:1(9Z)/0:0); NAD; NADH; Oleoyl-CoA; PA(18:1(9Z)/18:1(11Z)); PG(18:1(9Z)/18:1(11Z)); PGP(18:1(9Z)/18:1(11Z)); Phosphate; Pyrophosphate; Water; cis-Vaccenoyl-CoA

Summary
Cardiolipin (CL) is an important component of the inner mitochondrial membrane where it constitutes about 20% of the total lipid composition. It is essential for the optimal function of numerous enzymes that are involved in mitochondrial energy metabolism (Wikipedia). Cardiolipin biosynthesis occurs mainly in the mitochondria, but there also exists an alternative synthesis route for CDP-diacylglycerol that takes place in the endoplasmic reticulum. This second route may supplement this pathway. All membrane-localized enzymes are coloured dark green in the image. First, dihydroxyacetone phosphate (or glycerone phosphate) from glycolysis is used by the cytosolic enzyme glycerol-3-phosphate dehydrogenase [NAD(+)] to synthesize sn-glycerol 3-phosphate. Second, the mitochondrial outer membrane enzyme glycerol-3-phosphate acyltransferase esterifies an acyl-group to the sn-1 position of sn-glycerol 3-phosphate to form 1-acyl-sn-glycerol 3-phosphate (lysophosphatidic acid or LPA). Third, the enzyme 1-acyl-sn-glycerol-3-phosphate acyltransferase converts LPA into phosphatidic acid (PA or 1,2-diacyl-sn-glycerol 3-phosphate) by esterifying an acyl-group to the sn-2 position of the glycerol backbone. PA is then transferred to the inner mitochondrial membrane to continue cardiolipin synthesis. Fourth, magnesium-dependent phosphatidate cytidylyltransferase catalyzes the conversion of PA into CDP-diacylglycerol. Fifth, CDP-diacylglycerol--glycerol-3-phosphate 3-phosphatidyltransferase synthesizes phosphatidylglycerophosphate (PGP). Sixth, phosphatidylglycerophosphatase and protein-tyrosine phosphatase dephosphorylates PGP to form phosphatidylglycerol (PG). Last, cardiolipin synthase catalyzes the synthesis of cardiolipin by transferring a phosphatidyl group from a second CDP-diacylglycerol to PG. It requires a divalent metal cation cofactor.